AGORA 1.03 Lactobacillus paracasei subsp. paracasei 8700:2: Vitamin B6 metabolism
Organism: Lactobacillus paracasei subsp. paracasei 8700:2
7 reactions and 4 genes.

1. 4-Hydroxy-L-threonine synthase (4HTHRS), EC 4.2.3, 4.2.3.1
   H2O + O-Phospho-4-hydroxy-L-threonine => 4-Hydroxy-L-threonine + phosphate  (cytosol)
   Genes: 537973.8.peg.2157

2. Erythrose 4-phosphate dehydrogenase (E4PD), EC 1.2.1.72
   D-Erythrose 4-phosphate + H2O + NAD+ <=> 4-Phospho-D-erythronate + 2 H+ + NADH  (cytosol)
   Genes: 537973.8.peg.864

3. NAD-dependent threonine 4-phosphate dehydrogenase (PHTHRDH)
   NAD+ + O-Phospho-4-hydroxy-L-threonine <=> 2-Amino-3-oxo-4-phosphonooxybutyrate + H+ + NADH  (cytosol)
   Genes: 537973.8.peg.1536

4. 4-hydroxythreonine-4-phosphate dehydrogenase (AMOPBHL)
   2-Amino-3-oxo-4-phosphonooxybutyrate + H+ => 3-Amino-2-oxopropyl phosphate + CO2  (cytosol)

5. Pyridoxamine Kinase (PYDAMK), EC 2.7.1.35
   ATP + Pyridoxamine => ADP + H+ + Pyridoxamine 5-phosphate  (cytosol)
   Genes: 537973.8.peg.2550

6. Pyridoxal Kinase (PYDXK), EC 2.7.1.35
   ATP + Pyridoxal => ADP + H+ + Pyridoxal 5-phosphate  (cytosol)
   Genes: 537973.8.peg.2550

7. Pyridoxine Kinase (PYDXNK), EC 2.7.1.35
   ATP + Pyridoxine => ADP + H+ + Pyridoxine 5-phosphate  (cytosol)
   Genes: 537973.8.peg.2550